iAF692-pyruvate (desmondlun/MOST): Reactions with no subsystem
Organism: an organism or community that the file does not name
35 reactions.

1. L-glutamate 5-semialdehyde dehydratase reversible
   L-Glutamate 5-semialdehyde <-> 1-Pyrroline-5-carboxylate + H+ + H2O  (cytosol)

2. threonine-phosphate synthase
   ATP + L-Threonine -> ADP + H+ + L-Threonine O-3-phosphate  (cytosol)

3. ADP-specific phosphofructokinase
   ADP + D-Fructose 6-phosphate -> AMP + D-Fructose 1 6-bisphosphate + H+  (cytosol)

4. Nalpha- beta-alanyl -L-histidine hydrolase
   L-Carnosine + H2O <-> beta-Alanine + L-Histidine  (cytosol)

5. Mb Biomass function 70 GAM
   0.002698 2-O- 3 -hydroxy phytanyl-3-O-phytanyl-sn-glycero-l-phosphoethanolamine + 0.01012 2-O- 3 -hydroxy phytanyl-3-O-phytanyl-sn-glycerol-1-phospho-3 -sn-glycerol + 0.01349 2-O- 3 -hydroxyl phytanyl-3-O-phytanyl-sn-glycero-1-phospho-myo-inositol + 0.01147 2-O- 3 -hydroxy phytanyl-3-O-phytanyl-sn-glycero-l-phosphoserine + 5e-05 Acetyl-CoA + 0.00474 Adenosylcobalamin-HBI + 0.5621 L-Alanine + 0.001 AMP + 0.3237 L-Arginine + 0.2638 L-Asparagine + 0.2638 L-Aspartate + 70.1846 ATP + 6e-06 CoA + 0.0005 coenzyme b + 0.02056 coenzyme m + 0.1379 CTP + 0.1002 L-Cysteine + 0.03312 dATP + 0.02153 dCTP + 0.02153 dGTP + 0.000674 2 3-O-phytanyl-sn-glycero-1-phosphoethanolamine + 0.000674 2 3-di-O-phytanyl-sn-glycerol-1-phospho-3 -sn-glycerol + 0.002698 2 3-O-phytanyl-sn-glycero-1-phospho-myo-inositol + 0.001349 2 3-O-phytanyl-sn-glycero-1-phosphoserine + 0.03312 dTTP + 5e-06 coenzyme F390 adenosine + 5e-06 coenzyme F390 guanosine + 4.3e-05 coenzyme ferredoxin 420-2 oxidized + 2.6e-05 coenzyme ferredoxin 420-3 + 0.000374 coenzyme ferredoxin 420-4 + 0.000299 coenzyme ferredoxin 420-5 + 1.1e-05 coenzyme ferredoxin 420-6 + 1e-06 coenzyme ferredoxin 420-7 + 0.002 coenzyme F430 + 0.01619 glucosaminyl archaetidyl-myo-inositol + 0.288 L-Glutamine + 0.288 L-Glutamate + 0.6704 Glycine + 0.01543 glycogen + 0.2222 GTP + 70 H2O + 0.02362 tetrahydrosarcinapterin + 0.1037 L-Histidine + 0.0047 sym-Homospermidine + 0.3179 L-Isoleucine + 0.493 L-Leucine + 0.3755 L-Lysine + 0.1682 L-Methionine + 0.00215 NAD+ + 5e-05 NADH + 0.00013 NADP+ + 0.0004 NADPH + 0.2027 L-Phenylalanine + 0.2419 L-Proline + 0.0262 Putrescine + 0.2361 L-Serine + 3e-06 Succinyl-CoA + 6.1e-05 5 6 7 8-Tetrahydrofolate + 0.2776 L-Threonine + 0.0622 L-Tryptophan + 0.1509 L-Tyrosine + 0.1489 UTP + 0.4631 L-Valine -> 69.998 ADP + 69.9976 H+ + 70 Phosphate + 0.799 Diphosphate  (cytosol)

6. cysteine synthase reversible
   O-Acetyl-L-serine + Hydrogen sulfide <-> Acetate + L-Cysteine + H+  (cytosol)

7. dethiobiotin synthase
   ATP + CO2 + 7 8-Diaminononanoate <-> ADP + Dethiobiotin + 3 H+ + Phosphate  (cytosol)

8. atrazine chlorohydrolase, EC 3.8.1.8
   Atrazine + H2O -> Chloride + H+ + Hydroxyatrazine  (cytosol)

9. adenylosuccinate lyase
   N6- 1 2-Dicarboxyethyl -AMP -> AMP + Fumarate  (cytosol)

10. adenylosuccinate lyase
   S -2- 5-Amino-1- 5-phospho-D-ribosyl imidazole-4-carboxamido succinate -> 5-Amino-1- 5-Phospho-D-ribosyl imidazole-4-carboxamide + Fumarate  (cytosol)

11. 6-aminohexanoate-dimer hydrolase, EC 3.5.1.46
   N- 6-Aminohexanoyl -6-aminohexanoate + H2O -> 2 6-Aminohexanoate  (cytosol)

12. acetate-CoA ligase ADP-forming
   ATP + CoA + Propionate n-C3:0 <-> ADP + Phosphate + Propanoyl-CoA  (cytosol)

13. ADP-specific glucokinase
   ADP + D-Glucose -> AMP + D-Glucose 6-phosphate + H+  (cytosol)

14. 1- 5-phosphoribosyl -5- 5-phosphoribosylamino methylideneamino imidazole-4-carboxamide isomerase irreversible
   1- 5-Phosphoribosyl -5- 5-phosphoribosylamino methylideneamino imidazole-4-carboxamide -> 5- 5-phospho-1-deoxyribulos-1-ylamino methylideneamino -1- 5-phosphoribosyl imidazole-4-carboxamide  (cytosol)

15. glutamate synthase F420
   2-Oxoglutarate + coenzyme ferredoxin 420-2 reduced + L-Glutamine -> coenzyme ferredoxin 420-2 oxidized + 2 L-Glutamate  (cytosol)

16. F420H2 oxidase
   2 coenzyme ferredoxin 420-2 reduced + O2 <-> 2 coenzyme ferredoxin 420-2 oxidized + 2 H2O  (cytosol)

17. Glutamyl-tRNA synthetase Gln
   ATP + L-Glutamate + tRNA Gln -> AMP + L-Glutamyl-tRNA Gln + Diphosphate  (cytosol)

18. tetrahydromethanopterin glutamate lyase ATP
   ATP + L-Glutamate + 5 6 7 8-tetrahydromethanopterin -> ADP + H+ + tetrahydrosarcinapterin + Phosphate  (cytosol)

19. formylmethanofuran:H4SPT N-formyltransferase b
   formylmethanofuran b + H+ + tetrahydrosarcinapterin <-> formyltetrahydrosarcinapterin + methanofuran b  (cytosol)

20. formylmethanofuran dehydrogenase b
   CO2 + 2 ferredoxin reduced 2 4Fe-4S + H+ + methanofuran b <-> 2 ferredoxin oxidized 2 4Fe-4S + formylmethanofuran b + H2O  (cytosol)

21. carbon monoxide dehydrogenase / acetyl-CoA synthase 2
   Carbon monoxide + 2 ferredoxin oxidized 2 4Fe-4S + H2O -> CO2 + 2 ferredoxin reduced 2 4Fe-4S + 2 H+  (cytosol)

22. _nitrogenase
   32 ATP + 8 ferredoxin reduced 2 4Fe-4S + 32 H2O + nitrogen -> 32 ADP + 8 ferredoxin oxidized 2 4Fe-4S + 6 H+ + H2 + 2 Ammonium + 32 Phosphate  (cytosol)

23. tetrahydromethanopterin glutamate lyase GTP
   L-Glutamate + GTP + 5 6 7 8-tetrahydromethanopterin -> GDP + H+ + tetrahydrosarcinapterin + Phosphate  (cytosol)

24. phosphoribosylpyrophosphate phosphatase, EC 3.6.1
   H2O + 5-Phospho-alpha-D-ribose 1-diphosphate -> H+ + Phosphate + D-Ribose 1 5-bisphosphate  (cytosol)

25. ribose 1 5-bisphosphate isomerase, EC 5.3.1.29
   D-Ribose 1 5-bisphosphate -> D-Ribulose 1 5-bisphosphate  (cytosol)

26. 4-carboxymuconolactone decarboxylase, EC 4.1.1.44
   2-Carboxy-2 5-dihydro-5-oxofuran-2-acetate -> 5-Oxo-4 5-dihydrofuran-2-acetate + CO2 + H+  (cytosol)

27. 3-dehydroquinate dehydratase
   3-Dehydroquinate <-> 3-Dehydroshikimate + H2O  (cytosol)

28. thiamine-phosphate kinase
   ATP + Thiamin monophosphate <-> ADP + Thiamine diphosphate  (cytosol)

29. glutamate dehydrogenase NADP
   2-Oxoglutarate + H+ + NADPH + Ammonium -> L-Glutamate + H2O + NADP+  (cytosol)

30. NAPRTase rev
   H+ + Nicotinate + 5-Phospho-alpha-D-ribose 1-diphosphate <-> Nicotinate D-ribonucleotide + Diphosphate  (cytosol)

31. nicotinate-nucleotide adenylyltransferase
   ATP + H+ + Nicotinate D-ribonucleotide -> Deamino-NAD+ + Diphosphate  (cytosol)

32. glyceraldehyde-3-phosphate dehydrogenase NAD P + phosphorylating
   3-Phospho-D-glyceroyl phosphate + H+ + NADPH -> Glyceraldehyde 3-phosphate + NADP+ + Phosphate  (cytosol)

33. acetyl-CoA C-acetyltransferase
   2 Acetyl-CoA -> Acetoacetyl-CoA + CoA  (cytosol)

34. Hydroxymethylglutaryl CoA synthase ir
   Acetoacetyl-CoA + Acetyl-CoA + H2O -> CoA + H+ + Hydroxymethylglutaryl-CoA  (cytosol)

35. Hydroxymethylglutaryl CoA reductase ir
   2 H+ + Hydroxymethylglutaryl-CoA + 2 NADPH -> CoA + R -Mevalonate + 2 NADP+  (cytosol)